Cofactor and Prosthetic Group Biosynthesis in Corynebacterium glutamicum ATCC 13032
Subsystem of eciCW773-isozyme (HanhanXioyoge/ECOMAP), a genome-scale metabolic model of Corynebacterium glutamicum ATCC 13032. It holds 102 reactions and 80 genes.
The model file names no subsystems; reactions are grouped by the subsystem or pathway that their identifiers have in BiGG, VMH, KEGG or MetaCyc, so a group may be only a fragment of its pathway.

1. Adenosyl cobinamide kinase, EC 2.7.1.156
   Adenosyl cobinamide + ATP + 27.26 prot_pool → Adenosyl cobinamide phosphate + ADP + H+  (cytosol)
   Genes: Cgl2199

2. Adenosyl cobinamide phosphate guanyltransferase, EC 2.7.7.62
   Adenosyl cobinamide phosphate + GTP + H+ + 2.89259 prot_pool → Adenosine-GDP-cobinamide + Diphosphate  (cytosol)
   Genes: Cgl2199

3. Adenosylcobalamin 5'-phosphate synthase, EC 2.7.8.26
   Adenosine-GDP-cobinamide + N1-(alpha-D-ribosyl)-5,6-dimethylbenzimidazole + 13.4478 prot_pool → Adenosylcobalamin + GMP + H+  (cytosol)
   Genes: Cgl2201

4. 4-amino-2-methyl-5-phosphomethylpyrimidine synthetase, EC 4.1.99.17
   5-amino-1-(5-phospho-D-ribosyl)imidazole + H2O + NAD+ + 2.41042 prot_pool → 4-Amino-2-methyl-5-phosphomethylpyrimidine + 2 Formate + 3 H+ + NADH  (cytosol)
   Genes: Cgl1305

5. phosphomethylpyrimidine kinase, EC 2.7.4.7
   4-Amino-2-methyl-5-phosphomethylpyrimidine + ATP + 318.869 prot_pool → 2-Methyl-4-amino-5-hydroxymethylpyrimidine diphosphate + ADP  (cytosol)
   Genes: Cgl1463

6. 2-Methyl-4-amino-5-hydroxymethylpyrimidine diphosphatase, EC 3.6.1.-
   2-Methyl-4-amino-5-hydroxymethylpyrimidine diphosphate + H2O + 6.55786 prot_pool → 4-Amino-2-methyl-5-phosphomethylpyrimidine + H+ + Phosphate  (cytosol)
   Genes: Cgl1176

7. aspartate 1-decarboxylase, EC 4.1.1.11
   L-Aspartate + H+ + 0.558993 prot_pool → beta-Alanine + CO2  (cytosol)
   Genes: Cgl0135

8. L-aspartate oxidase, EC 1.5.99
   L-Aspartate + Fumarate → H+ + Iminoaspartate + Succinate  (cytosol)

9. quinolinate synthase, EC 2.5.1.72
   Dihydroxyacetone phosphate + Iminoaspartate + 14.8875 prot_pool → 2 H2O + Phosphate + Quinolinate  (cytosol)
   Genes: Cgl1069

10. nicotinate-nucleotide diphosphorylase (carboxylating), EC 2.4.2.19
   2 H+ + 5-Phospho-alpha-D-ribose 1-diphosphate + Quinolinate + 58.2857 prot_pool → CO2 + Nicotinate D-ribonucleotide + Diphosphate  (cytosol)
   Genes: Cgl1068

11. nicotinic acid mononucleotide pyrophosphorylase (reversible), EC 2.4.2.11
   ADP + Nicotinate D-ribonucleotide + Phosphate + Diphosphate + 4.03185 prot_pool → ATP + H2O + Nicotinate + 5-Phospho-alpha-D-ribose 1-diphosphate  (cytosol)
   Genes: Cgl2517

12. nicotinic acid mononucleotide pyrophosphorylase, EC 2.4.2.11
   ATP + H2O + Nicotinate + 5-Phospho-alpha-D-ribose 1-diphosphate + 2.08697 prot_pool → ADP + Nicotinate D-ribonucleotide + Phosphate + Diphosphate  (cytosol)
   Genes: Cgl2517

13. Nicotinate-nucleotide dimethylbenzimidazole phosphoribosyltransferase, EC 2.4.2.21
   5,6-Dimethylbenzimidazole + Nicotinate D-ribonucleotide + 6.50069 prot_pool → N1-(5-Phospho-alpha-D-ribosyl)-5,6-dimethylbenzimidazole + H+ + Nicotinate  (cytosol)
   Genes: Cgl2200

14. alpha-ribazole 5-phosphate phosphatase, EC 3.1.3.73
   N1-(5-Phospho-alpha-D-ribosyl)-5,6-dimethylbenzimidazole + H2O + 49.4341 prot_pool → Phosphate + N1-(alpha-D-ribosyl)-5,6-dimethylbenzimidazole  (cytosol)
   Genes: Cgl0644

15. 3,4-Dihydroxy-2-butanone-4-phosphate synthase, EC 4.1.99.12
   D-Ribulose 5-phosphate + 1.81841 prot_pool → 3,4-dihydroxy-2-butanone 4-phosphate + Formate + H+  (cytosol)
   Genes: Cgl1595

16. riboflavin synthase, EC 2.5.1.78
   4-(1-D-Ribitylamino)-5-aminouracil + 3,4-dihydroxy-2-butanone 4-phosphate + 60.2193 prot_pool → 6,7-Dimethyl-8-(1-D-ribityl)lumazine + 2 H2O + Phosphate  (cytosol)
   Genes: Cgl1594

17. riboflavin synthase, EC 2.5.1.9
   2 6,7-Dimethyl-8-(1-D-ribityl)lumazine + 46.9434 prot_pool → 4-(1-D-Ribitylamino)-5-aminouracil + Riboflavin  (cytosol)
   Genes: Cgl1596

18. riboflavin kinase, EC 2.7.1.26
   ATP + Riboflavin + 1.51834 prot_pool → ADP + FMN + H+  (cytosol)
   Genes: Cgl1978

19. FMN adenylyltransferase, EC 2.7.7.2
   ATP + FMN + H+ + 1.39511 prot_pool → FAD + Diphosphate  (cytosol)
   Genes: Cgl1978

20. riboflavin kinase (reversible), EC 2.7.1.26
   ADP + FMN + H+ + 1.51834 prot_pool → ATP + Riboflavin  (cytosol)
   Genes: Cgl1978

21. GDP diphosphokinase, EC 2.7.6.5
   ATP + GDP + 0.0910693 prot_pool → AMP + H+ + Guanosine 3',5'-bis(diphosphate)  (cytosol)
   Genes: Cgl1177

22. guanosine-3',5'-bis(diphosphate) 3'-diphosphatase, EC 2.7.6.5
   H2O + Guanosine 3',5'-bis(diphosphate) + 0.184705 prot_pool → GDP + Diphosphate  (cytosol)
   Genes: Cgl1653

23. glutamyl-tRNA reductase, EC 1.2.1.70
   L-Glutamyl-tRNA(Glu) + H+ + NADPH + 121.776 prot_pool → L-Glutamate 1-semialdehyde + NADP+ + tRNA (Glu)  (cytosol)
   Genes: Cgl0347

24. glutamate-1-semialdehyde aminotransferase, EC 5.4.3.8
   L-Glutamate 1-semialdehyde + 26.9105 prot_pool → 5-Amino-4-oxopentanoate  (cytosol)
   Genes: Cgl0437

25. glutamate-1-semialdehyde aminotransferase (reversible), EC 5.4.3.8
   5-Amino-4-oxopentanoate + 26.9105 prot_pool → L-Glutamate 1-semialdehyde  (cytosol)
   Genes: Cgl0437

26. porphobilinogen synthase, EC 4.2.1.24
   2 5-Amino-4-oxopentanoate + 5.0784 prot_pool → 2 H2O + H+ + Porphobilinogen  (cytosol)
   Genes: Cgl0431

27. hydroxymethylbilane synthase, EC 2.5.1.61
   H2O + 4 Porphobilinogen + 35.5656 prot_pool → Hydroxymethylbilane + 4 Ammonium  (cytosol)
   Genes: Cgl0418

28. uroporphyrinogen-III synthase, EC 4.2.1.75
   Hydroxymethylbilane + 0.0198105 prot_pool → H2O + Uroporphyrinogen  (cytosol)
   Genes: Cgl0429

29. uroporphyrinogen decarboxylase (uroporphyrinogen III), EC 4.1.1.37
   4 H+ + Uroporphyrinogen + 67.3204 prot_pool → 4 CO2 + Coproporphyrinogen  (cytosol)
   Genes: Cgl0435

30. coproporphyrinogen oxidase (O2 required), EC 1.3.3.3
   Coproporphyrinogen + 2 H+ + O2 → 2 CO2 + 2 H2O + Protoporphyrinogen  (cytosol)

31. protoporphyrinogen oxidase (aerobic), EC 1.3.3.4
   1.5 O2 + Protoporphyrinogen + 0.900315 prot_pool → 3 H2O + Protoporphyrin  (cytosol)
   Genes: Cgl0436

32. Ferrochelatase, EC 4.99.1.1
   Fe2+ + Protoporphyrin + 68.1194 prot_pool → 2 H+ + Protoheme  (cytosol)
   Genes: Cgl1537 and Cgl2597

33. protoporphyrinogen oxidase (anaerobic), EC 1.3.3.4
   3 Fumarate + Protoporphyrinogen + 0.900315 prot_pool → Protoporphyrin + 3 Succinate  (cytosol)
   Genes: Cgl0436

34. Oxygen Independent coproporphyrinogen-III oxidase, EC 1.3.99.22
   2 S-Adenosyl-L-methionine + Coproporphyrinogen + 1.15653 prot_pool → 2 CO2 + 2 5'-Deoxyadenosine + 2 L-Methionine + Protoporphyrinogen  (cytosol)
   Genes: Cgl2292

35. GTP cyclohydrolase I, EC 3.5.4.16
   GTP + H2O + 1529.34 prot_pool → 2-Amino-4-hydroxy-6-(erythro-1,2,3-trihydroxypropyl)dihydropteridine triphosphate + Formate + H+  (cytosol)
   Genes: Cgl2695

36. dihydroneopterin triphosphate 2'-epimerase, EC 5.1.99.
   2-Amino-4-hydroxy-6-(erythro-1,2,3-trihydroxypropyl)dihydropteridine triphosphate + 43.7609 prot_pool → Dihydromonapterin-triphosphate  (cytosol)
   Genes: Cgl2693

37. dihydroneopterin triphosphate 2'-epimerase (reversible), EC 5.1.99.
   Dihydromonapterin-triphosphate + 43.7609 prot_pool → 2-Amino-4-hydroxy-6-(erythro-1,2,3-trihydroxypropyl)dihydropteridine triphosphate  (cytosol)
   Genes: Cgl2693

38. GTP diphosphokinase, EC 2.7.6.5
   ATP + GTP + 0.184705 prot_pool → AMP + Guanosine 3'-diphosphate 5'-triphosphate + H+  (cytosol)
   Genes: Cgl1653

39. guanosine 3'-diphosphate 5'-triphosphate 3'-diphosphatase, EC 3.1.7.2
   Guanosine 3'-diphosphate 5'-triphosphate + H2O + 1.97954 prot_pool → GTP + Diphosphate  (cytosol)
   Genes: Cgl1313

40. hydroxyethylthiazole kinase, EC 2.7.1.50
   4-Methyl-5-(2-hydroxyethyl)-thiazole + ATP + 1.80055 prot_pool → 4-Methyl-5-(2-phosphoethyl)-thiazole + ADP + H+  (cytosol)
   Genes: Cgl1464

41. 6-hydroxymethyl-dihydropterin pyrophosphokinase, EC 2.7.6.3
   6-hydroxymethyl dihydropterin + ATP + 29.4837 prot_pool → 6-hydroxymethyl-dihydropterin pyrophosphate + AMP + H+  (cytosol)
   Genes: Cgl2692

42. Lipoate-ATP adenylate transferase, EC 2.7.7.63, 6.3.1.20
   ATP + Lipoate + 0.283312 prot_pool → Lipoyl-AMP + Diphosphate  (cytosol)
   Genes: Cgl1074

43. Lipoyl-adenylate protein ligase
   Lipoyl-AMP + 0.857804 prot_pool → AMP + Lipoate (protein bound)  (cytosol)
   Genes: Cgl1074

44. Lipoyl(octanoyl) transferase, EC 2.3.1.181
   H+ + Octanoyl-ACP (n-C8:0ACP) + 37.9486 prot_pool → acyl carrier protein + Octanoate (protein bound)  (cytosol)
   Genes: Cgl2208

45. Lipoate synthase, EC 2.8.1.8
   [4Fe-4S] iron-sulfur cluster + 2 S-Adenosyl-L-methionine + H+ + NAD+ + Octanoate (protein bound) + 2.00114 prot_pool → [2Fe-2S] iron-sulfur cluster + 2 5'-Deoxyadenosine + 2 Fe2+ + Lipoate (protein bound) + 2 L-Methionine + NADH  (cytosol)
   Genes: Cgl2209

46. 3-methyl-2-oxobutanoate hydroxymethyltransferase, EC 2.1.2.11
   3-Methyl-2-oxobutanoate + H2O + 5,10-Methylenetetrahydrofolate + 100.482 prot_pool → 2-Dehydropantoate + 5,6,7,8-Tetrahydrofolate  (cytosol)
   Genes: Cgl0114

47. 2-dehydropantoate 2-reductase, EC 1.1.1.169
   2-Dehydropantoate + H+ + NADPH + 0.351289 prot_pool → NADP+ + (R)-Pantoate  (cytosol)
   Genes: Cgl1089

48. dihydrofolate reductase (reversible), EC 1.5.1.3
   NADP+ + 5,6,7,8-Tetrahydrofolate + 0.0166138 prot_pool → 7,8-Dihydrofolate + H+ + NADPH  (cytosol)
   Genes: Cgl0843

49. dihydrofolate reductase, EC 1.5.1.3
   7,8-Dihydrofolate + H+ + NADPH + 0.0166138 prot_pool → NADP+ + 5,6,7,8-Tetrahydrofolate  (cytosol)
   Genes: Cgl0843

50. molybdopterin synthase
   Cyclic pyranopterin monophosphate + Cu2+ + 2 MoaD Protein with thiocarboxylate + 1.06065 prot_pool → 5 H+ + 2 MoaD Protein with carboxylate + Molybdopterin  (cytosol)
   Genes: Cgl0209

51. molybdopterin synthase sulfurylase
   ATP + H+ + MoaD Protein with carboxylate + 3.29064 prot_pool → MoaD Protein with bound AMP + Diphosphate  (cytosol)
   Genes: Cgl0208

52. molybdopterin adenylyltransferase, EC 2.7.7.75
   ATP + H+ + Molybdopterin + 1.48316 prot_pool → Adenylated molybdopterin + Diphosphate  (cytosol)
   Genes: Cgl1191

53. NAD kinase, EC 2.7.1.23
   ATP + NAD+ + 0.296376 prot_pool → ADP + H+ + NADP+  (cytosol)
   Genes: Cgl1413

54. NAD synthase (nh3), EC 6.3.1.5
   ATP + Deamino-NAD+ + Ammonium + 33.8067 prot_pool → AMP + H+ + NAD+ + Diphosphate  (cytosol)
   Genes: Cgl2534

55. nicotinamidase, EC 3.5.1.19
   H2O + Nicotinamide + 0.0726846 prot_pool → Nicotinate + Ammonium  (cytosol)
   Genes: Cgl2487

56. Octanoate non-lipoylated apo domain ligase
   ATP + H+ + octanoate (n-C8:0) + 0.388093 prot_pool → AMP + Octanoate (protein bound) + Diphosphate  (cytosol)
   Genes: Cgl1074

57. pantothenate kinase, EC 2.7.1.33
   ATP + (R)-Pantothenate + 4.62736 prot_pool → D-4'-Phosphopantothenate + ADP + H+  (cytosol)
   Genes: Cgl0995

58. phosphopantothenate-cysteine ligase, EC 6.3.2.5
   D-4'-Phosphopantothenate + CTP + L-Cysteine + 4.20077 prot_pool → N-((R)-4-Phosphopantothenoyl)-L-cysteine + CMP + H+ + Diphosphate  (cytosol)
   Genes: Cgl1604

59. phosphopantothenoylcysteine decarboxylase, EC 4.1.1.36
   N-((R)-4-Phosphopantothenoyl)-L-cysteine + H+ + 4.20077 prot_pool → CO2 + Pantetheine 4'-phosphate  (cytosol)
   Genes: Cgl1604

60. pantetheine-phosphate adenylyltransferase, EC 2.7.7.3
   ATP + H+ + Pantetheine 4'-phosphate + 6.03579 prot_pool → Dephospho-CoA + Diphosphate  (cytosol)
   Genes: Cgl1329

61. dephospho-CoA kinase, EC 2.7.1.24
   ATP + Dephospho-CoA + 125.104 prot_pool → ADP + CoA + H+  (cytosol)
   Genes: Cgl1361

62. pyridoxamine kinase, EC 2.7.1.35
   ATP + Pyridoxamine + 0.122644 prot_pool → ADP + H+ + Pyridoxamine 5'-phosphate  (cytosol)
   Genes: Cgl0913 and Cgl3079

63. pyridoxal kinase, EC 2.7.1.35
   ATP + Pyridoxal + 0.118899 prot_pool → ADP + H+ + Pyridoxal 5'-phosphate  (cytosol)
   Genes: Cgl0913 and Cgl3079

64. D-alanine transaminase, EC 2.1.2.1
   D-Alanine + Pyridoxal 5'-phosphate + 0.0404002 prot_pool → Pyridoxamine 5'-phosphate + Pyruvate  (cytosol)
   Genes: Cgl0996

65. 1-deoxy-D-xylulose 5-phosphate synthase, EC 2.2.1.7
   Glyceraldehyde 3-phosphate + H+ + Pyruvate + 1.40713 prot_pool → CO2 + 1-deoxy-D-xylulose 5-phosphate  (cytosol)
   Genes: Cgl1902

66. 1-deoxy-D-xylulose reductoisomerase, EC 1.1.1.267
   1-deoxy-D-xylulose 5-phosphate + H+ + NADPH + 0.299401 prot_pool → 2-C-methyl-D-erythritol 4-phosphate + NADP+  (cytosol)
   Genes: Cgl2016

67. 2-C-methyl-D-erythritol 4-phosphate cytidylyltransferase, EC 2.7.7.60
   2-C-methyl-D-erythritol 4-phosphate + CTP + H+ + 0.141328 prot_pool → 4-(cytidine 5'-diphospho)-2-C-methyl-D-erythritol + Diphosphate  (cytosol)
   Genes: Cgl2660

68. 4-(cytidine 5'-diphospho)-2-C-methyl-D-erythritol kinase, EC 2.7.1.148
   4-(cytidine 5'-diphospho)-2-C-methyl-D-erythritol + ATP + 0.452742 prot_pool → 2-phospho-4-(cytidine 5'-diphospho)-2-C-methyl-D-erythritol + ADP + H+  (cytosol)
   Genes: Cgl0911

69. 2-C-methyl-D-erythritol 2,4-cyclodiphosphate synthase, EC 4.6.1.12
   2-phospho-4-(cytidine 5'-diphospho)-2-C-methyl-D-erythritol + 5.1179 prot_pool → 2-C-methyl-D-erythritol 2,4-cyclodiphosphate + CMP  (cytosol)
   Genes: Cgl2659

70. 2C-methyl-D-erythritol 2,4 cyclodiphosphate dehydratase, EC 1.17.7.1
   2-C-methyl-D-erythritol 2,4-cyclodiphosphate + NADH + 1.23876 prot_pool → 1-hydroxy-2-methyl-2-(E)-butenyl 4-diphosphate + H2O + NAD+  (cytosol)
   Genes: Cgl2014

71. 1-hydroxy-2-methyl-2-(E)-butenyl 4-diphosphate reductase (dmpp), EC 1.17.1.2
   1-hydroxy-2-methyl-2-(E)-butenyl 4-diphosphate + H+ + NADH + 0.542164 prot_pool → Dimethylallyl diphosphate + H2O + NAD+  (cytosol)
   Genes: Cgl1026

72. isopentenyl-diphosphate D-isomerase (reversible), EC 5.3.3.2
   Dimethylallyl diphosphate + 0.000196219 prot_pool → Isopentenyl diphosphate  (cytosol)
   Genes: Cgl2305

73. isopentenyl-diphosphate D-isomerase, EC 5.3.3.2
   Isopentenyl diphosphate + 0.000196219 prot_pool → Dimethylallyl diphosphate  (cytosol)
   Genes: Cgl2305

74. Octaprenyl pyrophosphate synthase, EC 2.5.1.90
   Farnesyl diphosphate + 5 Isopentenyl diphosphate + 14.0469 prot_pool → all-trans-Octaprenyl diphosphate + 5 Diphosphate  (cytosol)
   Genes: Cgl0473

75. Undecaprenyl diphosphate synthase, EC 2.5.1.31
   Farnesyl diphosphate + 8 Isopentenyl diphosphate + 6.27244 prot_pool → 8 Diphosphate + Undecaprenyl diphosphate  (cytosol)
   Genes: Cgl2283

76. 1-hydroxy-2-methyl-2-(E)-butenyl 4-diphosphate reductase (ipdp), EC 1.17.1.2
   1-hydroxy-2-methyl-2-(E)-butenyl 4-diphosphate + H+ + NADH + 0.542138 prot_pool → H2O + Isopentenyl diphosphate + NAD+  (cytosol)
   Genes: Cgl1026

77. alanine transaminase, EC 2.1.2.1
   L-Alanine + Pyridoxal 5'-phosphate + 0.0404002 prot_pool → Pyridoxamine 5'-phosphate + Pyruvate  (cytosol)
   Genes: Cgl0996

78. pyridoxine kinase, EC 2.7.1.35
   ATP + Pyridoxine + 0.127671 prot_pool → ADP + H+ + Pyridoxine 5'-phosphate  (cytosol)
   Genes: Cgl0913 and Cgl3079

79. o-succinylbenzoate-CoA ligase, EC 6.2.1.26
   ATP + CoA + o-Succinylbenzoate + 4.9173 prot_pool → AMP + Diphosphate + O-Succinylbenzoyl-CoA  (cytosol)
   Genes: Cgl0450

80. 1,4-dihydroxy-2-napthoyl-CoA synthase, EC 4.1.3.36
   H+ + O-Succinylbenzoyl-CoA → 1,4-dihydroxy-2-napthoyl-CoA + H2O  (cytosol)
   Genes: cg2548

81. 1,4-dihydroxy-2-napthoyl-CoA thioesterase
   1,4-dihydroxy-2-napthoyl-CoA + H2O + 0.305007 prot_pool → CoA + 1,4-Dihydroxy-2-naphthoate + H+  (cytosol)
   Genes: Cgl1664

82. naphthoate synthase, EC 4.1.3.36
   O-Succinylbenzoyl-CoA + 159.229 prot_pool → CoA + 1,4-Dihydroxy-2-naphthoate  (cytosol)
   Genes: Cgl0463

83. thiamine-phosphate kinase, EC 2.7.4.16
   ATP + Thiamin monophosphate + 153.655 prot_pool → ADP + Thiamin diphosphate  (cytosol)
   Genes: Cgl1323

84. 4-aminobenzoate synthase, EC 4.1.3.38
   4-amino-4-deoxychorismate + 2.99011 prot_pool → 4-Aminobenzoate + H+ + Pyruvate  (cytosol)
   Genes: Cgl2580

85. 4-amino-4-deoxychorismate synthase, EC 2.6.1.85
   chorismate + L-Glutamine + 8.4928 prot_pool → 4-amino-4-deoxychorismate + L-Glutamate  (cytosol)
   Genes: Cgl0997

86. dihydrofolate synthase, EC 6.3.2.12
   ATP + Dihydropteroate + L-Glutamate + 1125.6 prot_pool → ADP + 7,8-Dihydrofolate + H+ + Phosphate  (cytosol)
   Genes: Cgl2375

87. gamma-glutamylcysteine synthetase, EC 6.3.2.2
   ATP + L-Cysteine + L-Glutamate + 0.00115688 prot_pool → ADP + Gamma-L-Glutamyl-L-cysteine + H+ + Phosphate  (cytosol)
   Genes: Cgl2736

88. O-Phospho-4-hydroxy-L-threonine:2-oxoglutarate aminotransferase, EC 2.6.1.52
   L-Glutamate + 2-Oxo-3-hydroxy-4-phosphobutanoate + 4.46743 prot_pool → 2-Oxoglutarate + O-Phospho-4-hydroxy-L-threonine  (cytosol)
   Genes: Cgl0828

89. O-Phospho-4-hydroxy-L-threonine:2-oxoglutarate aminotransferase (reversible), EC 2.6.1.52
   2-Oxoglutarate + O-Phospho-4-hydroxy-L-threonine + 4.46743 prot_pool → L-Glutamate + 2-Oxo-3-hydroxy-4-phosphobutanoate  (cytosol)
   Genes: Cgl0828

90. 2-succinyl-5-enolpyruvyl-6-hydroxy-3-cyclohexene-1-carboxylate synthase, EC 2.2.1.9
   2-Oxoglutarate + H+ + Isochorismate + 113.665 prot_pool → 2-succinyl-5-enolpyruvyl-6-hydroxy-3-cyclohexene-1-carboxylate + CO2  (cytosol)
   Genes: Cgl0467

91. adenosylmethionine-8-amino-7-oxononanoate transaminase, EC 2.6.1.62
   8-Amino-7-oxononanoate + S-Adenosyl-L-methionine + 25.4117 prot_pool → S-Adenosyl-4-methylthio-2-oxobutanoate + 7,8-Diaminononanoate  (cytosol)
   Genes: Cgl2604

92. adenosylmethionine-8-amino-7-oxononanoate transaminase (reversible), EC 2.6.1.62
   S-Adenosyl-4-methylthio-2-oxobutanoate + 7,8-Diaminononanoate + 3.19242 prot_pool → 8-Amino-7-oxononanoate + S-Adenosyl-L-methionine  (cytosol)
   Genes: Cgl2604

93. S-adenosylmethione:2-demthylmenaquinole methyltransferase (menaquinone 8), EC 2.1.1.163
   2-Demethylmenaquinol 8 + S-Adenosyl-L-methionine + 8.29846 prot_pool → S-Adenosyl-L-homocysteine + H+ + Menaquinol 8  (cytosol)
   Genes: Cgl0471

94. Biotin synthase, EC 2.8.1.6
   S-Adenosyl-L-methionine + Dethiobiotin + Sulfur + 1.47306 prot_pool → Biotin + 5'-Deoxyadenosine + H+ + L-Methionine  (cytosol)
   Genes: Cgl0072

95. 2-Octaprenyl-6-methoxy-benzoquinol methylase, EC 2.1.1.201
   2-Octaprenyl-6-methoxy-1,4-benzoquinol + S-Adenosyl-L-methionine + 8.29254 prot_pool → 2-Octaprenyl-3-methyl-6-methoxy- 1,4-benzoquinol + S-Adenosyl-L-homocysteine + H+  (cytosol)
   Genes: Cgl0471

96. tyrosine lyase, EC 2.8.1.10
   S-Adenosyl-L-methionine + NADPH + L-Tyrosine + 5.39625 prot_pool → P-Cresol + 5'-Deoxyadenosine + Dehydroglycine + H+ + L-Methionine + NADP+  (cytosol)
   Genes: Cgl2041

97. dethiobiotin synthase, EC 6.3.3.3
   ATP + CO2 + 7,8-Diaminononanoate + 9466.27 prot_pool → ADP + Dethiobiotin + 3 H+ + Phosphate  (cytosol)
   Genes: Cgl2605

98. glutathione oxidoreductase, EC 1.8.1.7
   Oxidized glutathione + H+ + NADPH + 0.0154787 prot_pool → 2 Reduced glutathione + NADP+  (cytosol)
   Genes: Cgl2003

99. glutathione oxidoreductase (reversible), EC 1.8.1.7
   2 Reduced glutathione + NADP+ + 0.0154787 prot_pool → Oxidized glutathione + H+ + NADPH  (cytosol)
   Genes: Cgl2003

100. glutathione hydralase, EC 2.3.2.2
   Reduced glutathione + H2O + 0.0150936 prot_pool → Cys-Gly + L-Glutamate  (cytosol)
   Genes: Cgl0954

101. isochorismate synthase, EC 5.4.4.2
   chorismate + 0.222514 prot_pool → Isochorismate  (cytosol)
   Genes: Cgl1292

102. isochorismate synthase (reversible), EC 5.4.4.2
   Isochorismate + 6.2304 prot_pool → chorismate  (cytosol)
   Genes: Cgl1292

Genes: Cgl1176, Cgl2199, Cgl2580, Cgl0997, Cgl2201, Cgl0996, Cgl2604, Cgl0471, Cgl1305, Cgl0135, Cgl0072, Cgl0911, Cgl2292, Cgl1595, Cgl2605, Cgl0843, Cgl2375, cg2548, Cgl1664, Cgl2693, Cgl1026, Cgl1361, Cgl1089, Cgl2016, Cgl1902, Cgl1537, Cgl2597, Cgl1978, Cgl0437, Cgl1177, Cgl1313, Cgl2736, Cgl0347, Cgl2003, Cgl0954, Cgl2695, Cgl1653, Cgl1464, Cgl0418, Cgl2692, Cgl1292, Cgl2305, Cgl1074, Cgl2208, Cgl2209, Cgl2014, Cgl2659, Cgl2660, Cgl0114, Cgl1191, Cgl0209, Cgl0208, Cgl1413, Cgl2534, Cgl2517, Cgl2487, Cgl2200, Cgl1068, Cgl0463, Cgl0473, Cgl0828, Cgl1463, Cgl0995, Cgl0431, Cgl1604, Cgl0436, Cgl1329, Cgl0913, Cgl3079, Cgl1069, Cgl1594, Cgl1596, Cgl0644, Cgl0467, Cgl0450, Cgl1323, Cgl2041, Cgl2283, Cgl0429, Cgl0435